One subsystem of Path2Models BMID000000142599, a genome-scale metabolic model of Gluconacetobacter diazotrophicus (strain ATCC 49037 / DSM 5601 / PAl5): 3 reactions and 2 genes.
The model assigns no subsystems; reactions are grouped by the KEGG pathway of their KEGG reaction, so a group may be only a fragment of its pathway. Arrows are two-way because the pipeline did not curate directions.

1. beta-D-Glucosyl-2-coumarinate glucohydrolase, EC 3.2.1.21
   H2O + cis-beta-D-glucosyl-2-hydroxycinnamate <=> cis-2-coumarate + D-glucopyranose  (intracellular)
   Genes: GDIA_RS03115

2. R04999
   H2O + coumarin <=> H(+) + cis-2-coumarate  (intracellular)

3. Coniferyl aldehyde:NADP oxidoreductase, EC 1.2.1.68
   H2O + NADP(+) + coniferyl aldehyde <=> 2 H(+) + ferulate + NADPH  (intracellular)
   Genes: MetaCyc_GJPS_86_MONOMER

Subsystem: Phenylpropanoid biosynthesis